MGYG000318321.gff (ParkinsonLab/ChickenGIT_modeling): beta-D-glucuronide and D-glucuronate degradation
Organism: an organism or community that the file does not name
8 reactions and 2 genes.

1. D-Galacturonate aldose-ketose-isomerase (rxn01457_c0), EC 5.3.1.12
   D-Galacturonate ⇌ D-Tagaturonate  (cytosol)
   Genes: MGYG000318321_13_33042_34403

2. D-Galacturonate aldose-ketose-isomerase (rxn15293_c0), EC 5.3.1.12
   galacturonate ⇌ D-Tagaturonate  (cytosol)
   Genes: MGYG000318321_13_33042_34403

3. beta-D-glucuronoside glucuronosohydrolase (rxn11513_c0), EC 3.2.1.31
   H2O + Luteolin 7-O-[beta-D-glucuronosyl-(1->2)-beta-D-glucuronide]-4'-O-beta-D- glucuronide → Glucuronate + Luteolin 7-O-beta-D-diglucuronide  (cytosol)
   Genes: MGYG000318321_6_58681_56906

4. D-glucuronate aldose-ketose-isomerase (rxn01080_c0), EC 5.3.1.12
   Glucuronate ⇌ D-Fructuronate  (cytosol)
   Genes: MGYG000318321_13_33042_34403

5. D-glucuronate aldose-ketose-isomerase (rxn15213_c0), EC 5.3.1.12
   beta-D-Glucuronic acid ⇌ D-Fructuronate  (cytosol)
   Genes: MGYG000318321_13_33042_34403

6. SN38 glucuronide glucuronosohydrolase (rxn11788_c0), EC 3.2.1.31
   H2O + SN-38G → Glucuronate + SN-38  (cytosol)
   Genes: MGYG000318321_6_58681_56906

7. beta-D-glucuronoside glucuronosohydrolase (rxn15725_c0), EC 3.2.1.31
   H2O + Luteolin 7-O-[beta-D-glucuronosyl-(1->2)-beta-D-glucuronide]-4'-O-beta-D- glucuronide → Luteolin 7-O-beta-D-diglucuronide + beta-D-Glucuronic acid  (cytosol)
   Genes: MGYG000318321_6_58681_56906

8. SN38 glucuronide glucuronosohydrolase (rxn15727_c0), EC 3.2.1.31
   H2O + SN-38G → SN-38 + beta-D-Glucuronic acid  (cytosol)
   Genes: MGYG000318321_6_58681_56906